306537.10 (emmamglass/ProbioticsAndWomensHealth): Glycine, serine and threonine metabolism
Organism: Corynebacterium jeikeium K411
22 reactions and 26 genes.
The model file names no subsystems; reactions are grouped by the subsystem or pathway that their identifiers have in BiGG, VMH, KEGG or MetaCyc, so a group may be only a fragment of its pathway.
Identifiers like cjk:jk1187 are KEGG genes, often of other species, which seem to stand in for this genome's matching genes.

1. Betaine-Aldehyde Dehydrogenase, EC 1.2.1.8
   Betaine aldehyde + H2O + NAD <=> BET + NADH + 2 H+  (cytosol)
   Genes: cjk:jk1187

2. P-Cumic Alcohol:Nadp+ Oxidoreductase, EC 1.2.1.8
   H2O + NADP + Betaine aldehyde <=> NADPH + 2 H+ + BET  (cytosol)
   Genes: cjk:jk1187

3. 3Php Transaminase, EC 2.6.1.52
   phosphoserine + 2-Oxoglutarate <=> 3-Phosphonooxypyruvate + L-Glutamate  (cytosol)
   Genes: cjk:jk0425

4. Phosphoglycerate Dehydrogenase, EC 1.1.1.95
   NAD + 3-Phosphoglycerate <=> NADH + H+ + 3-Phosphonooxypyruvate  (cytosol)
   Genes: cjk:jk1291

5. ATP:L-homoserine O-phosphotransferase, EC 2.7.1.39
   L-Homoserine + ATP => O-Phospho-L-homoserine + ADP + H+  (cytosol)
   Genes: cjk:jk1350

6. O-Phospho-L-homoserine phospho-lyase (adding water), EC 4.2.3.1, 4.2.99.2
   H2O + O-Phospho-L-homoserine => L-Threonine + Phosphate  (cytosol)
   Genes: cjk:jk1351

7. L-serine dehydratase, EC 4.3.1.19
   L-Threonine => NH3 + 2-Oxobutyrate  (cytosol)
   Genes: cjk:jk1313

8. L-O-Phosphoserine phosphohydrolase, EC 3.1.3.3
   H2O + phosphoserine => Phosphate + L-Serine  (cytosol)
   Genes: cazo:G3A45_01230 or cjk:jk0483

9. L-Serine Ammonia-Lyase, EC 4.2.1.13, 4.3.1.17, 4.3.1.19
   L-Serine => NH3 + Pyruvate  (cytosol)
   Genes: cjk:jk1506 or cjk:jk1313

10. Tryptophan Synthase, EC 4.2.1.20
   L-Serine + Indoleglycerol phosphate <=> H2O + L-Tryptophan + Glyceraldehyde3-phosphate  (cytosol)
   Genes: cjk:jk0798 or cjk:jk0799

11. L-Serine Hydro-Lyase (Adding Hydrogen Sulfide, L-Cysteine-Forming), EC 4.2.1.22
   L-Serine + H+ + H2S <=> H2O + L-Cysteine  (cytosol)
   Genes: cjk:jk1981

12. CYSTATHIONINE-BETA-SYNTHASE-RXN, EC 4.2.1.22
   L-Serine + Homocysteine <=> H2O + (2R)-2-azaniumyl-4-{[(2R)-2-azaniumyl-2-carboxylatoethyl]sulfanyl}butanoate  (cytosol)
   Genes: cjk:jk1981

13. 5,10-Methylenetetrahydrofolate:glycine hydroxymethyltransferase, EC 2.1.2.1
   L-Serine + Tetrahydrofolate <=> H2O + Glycine + 5-10-Methylenetetrahydrofolate  (cytosol)
   Genes: cjk:jk1465

14. Glycine-Cleavage Complex (Lipoylprotein), Mitochondrial, EC 1.4.4.2
   Glycine + H+ + Lipoylprotein <=> CO2 + S-Aminomethyldihydrolipoylprotein  (cytosol)
   Genes: cjk:jk0209

15. S-Aminomethyldihydrolipoylprotein:(6S)-Tetrahydrofolate Aminomethyltransferase (Ammonia-Forming), EC 2.1.2.10
   S-Aminomethyldihydrolipoylprotein + Tetrahydrofolate <=> NH3 + 5-10-Methylenetetrahydrofolate + Dihydrolipolprotein  (cytosol)
   Genes: nde:NIDE1059 or cjk:jk0210

16. dihydrolipoylprotein:NAD+ oxidoreductase, EC 1.8.1.4
   Dihydrolipolprotein + NAD <=> Lipoylprotein + NADH + H+  (cytosol)
   Genes: kos:KORDIASMS9_03088 or lil:LA_2115 or cjk:jk1936

17. Aspartate Kinase, EC 2.7.2.4
   ATP + L-Aspartate <=> ADP + 4-Phospho-L-aspartate  (cytosol)
   Genes: cjk:jk1998

18. Aspartate-Semialdehyde Dehydrogenase, EC 1.2.1.11
   4-Phospho-L-aspartate + NADPH + H+ <=> L-Aspartate4-semialdehyde + NADP + Phosphate  (cytosol)
   Genes: kci:CKCE_0405 or cjk:jk1997

19. Homoserine Dehydrogenase, EC 1.1.1.3
   NAD + L-Homoserine <=> NADH + H+ + L-Aspartate4-semialdehyde  (cytosol)
   Genes: cjk:jk1352

20. Homoserine Dehydrogenase, EC 1.1.1.3
   NADP + L-Homoserine <=> NADPH + H+ + L-Aspartate4-semialdehyde  (cytosol)
   Genes: cjk:jk1352

21. Creatine amidinohydrolase, EC 3.5.3.3
   Creatine + H2O => Urea + Sarcosine  (cytosol)
   Genes: mamo:A6B35_32655 or dva:DAD186_08130

22. R09800, EC 3.5.4.44
   Ectoine + H2O <=> (2S)-2-acetamido-4-aminobutanoate  (cytosol)
   Genes: htq:FRZ44_35360